Pentose and glucuronate interconversions in an organism or community that the file does not name
Subsystem of S95_minglc_871_04-11-2021 (andreas-wagner-uzh/community-assembly-2022), a genome-scale metabolic model of an organism or community that the file does not name. It holds 8 reactions.
The model file names no subsystems; reactions are grouped by the subsystem or pathway that their identifiers have in BiGG, VMH, KEGG or MetaCyc, so a group may be only a fragment of its pathway.

1. Xylitol:NADP+ 4-oxidoreductase (L-xylulose-forming)
   NADP + Xylitol <-> NADPH + H+ + xylu-L  (cytosol)

2. xylitol:NAD oxidoreductase
   NAD + Xylitol -> NADH + H+ + xylu-L  (cytosol)

3. rxn07491
   NADP + galctn-L <-> NADPH + H+ + galur  (cytosol)

4. 3-Dehydro-L-gulonate:NAD+ 2-oxidoreductase
   NAD + 3dhguln <-> NADH + H+ + 23doguln  (cytosol)

5. 3-Dehydro-L-gulonate:NADP+ 2-oxidoreductase
   NADP + 3dhguln <-> NADPH + H+ + 23doguln  (cytosol)

6. D-arabinitol:NAD 4-oxidoreductase
   NAD + D-Lyxitol <-> NADH + H+ + xylu-D  (cytosol)

7. D-Ribitol-5-phosphate:NADP+ 2-oxidoreductase
   NADP + Ribitol 5-phosphate <-> NADPH + H+ + ru5p-D  (cytosol)

8. 2-Dehydro-3-deoxy-D-pentanoate glycoaldehyde-lyase
   2-Dehydro-3-deoxy-L-pentonate <-> Pyruvate + gcald  (cytosol)